AGORA2 Blautia nov ERR2221404: Valine, leucine, and isoleucine metabolism
Organism: Blautia nov ERR2221404
21 reactions and 12 genes.

- (R)-2,3-Dihydroxy-3-methylpentanoate + NADP+ <=> (R)-3-Hydroxy-3-methyl-2-oxopentanoate + H+ + NADPH in the cytosol. (R)-2,3-Dihydroxy-3-methylpentanoate:NADP+ oxidoreductase (EC 1.1.1.86), encoded by ERR2221404.contigs.RAST.CDS.3078. MetaNetX MNXR83171.
- (S)-2-Aceto-2-hydroxybutanoate <=> (R)-3-Hydroxy-3-methyl-2-oxopentanoate in the cytosol. (S)-2-Aceto-2-hydroxybutanoate isomerase (EC 1.1.1.86, 5.4.99.3), encoded by ERR2221404.contigs.RAST.CDS.3078. MetaNetX MNXR76597.
- (R)-2,3-Dihydroxy-3-methylbutanoate => 3-methyl-2-oxobutanoate + H2O in the cytosol. dihydroxy-acid dehydratase (2,3-dihydroxy-3-methylbutanoate) (EC 4.2.1.9), encoded by ERR2221404.contigs.RAST.CDS.1055 or ERR2221404.contigs.RAST.CDS.2733. MetaNetX MNXR68691.
- 3-Carboxy-3-hydroxy-4-methylpentanoate + CoA + H+ <=> 3-methyl-2-oxobutanoate + Acetyl-CoA + H2O in the cytosol. 3-methyl-2-oxobutanoate synthase (EC 2.3.3.13, 4.1.3.12), encoded by ERR2221404.contigs.RAST.CDS.3090. MetaNetX MNXR3135.
- 2-Oxoglutarate + L-valine <=> 3-methyl-2-oxobutanoate + L-glutamate in the cytosol. Valine Transaminase (EC 2.6.1.42, 2.6.1.6), encoded by ERR2221404.contigs.RAST.CDS.2207. KEGG R01214; MetaNetX MNXR96230.
- 2-Oxoglutarate + L-isoleucine <=> 3-methyl-2-oxopentanoate + L-glutamate in the cytosol. Isoleucine Transaminase (EC 2.6.1.42), encoded by ERR2221404.contigs.RAST.CDS.2207. Rhea 24804; KEGG R02199; MetaNetX MNXR96228.
- 3-methyl-2-oxopentanoate + CoA + NAD+ => 2-methylbutanoyl-CoA(4-) + CO2 + NADH in the cytosol. 2-oxoisovalerate dehydrogenase (acylating; 3-methyl-2-oxopentanoate) (EC 1.2.1.25), no gene assigned. MetaNetX MNXR79602.
- 2-Oxoglutarate + L-leucine <=> 4-methyl-2-oxopentanoate + L-glutamate in the cytosol. Leucine Transaminase (EC 2.6.1.42, 2.6.1.6, 2.6.1.67), encoded by ERR2221404.contigs.RAST.CDS.2207. Rhea 18324; KEGG R01090; MetaNetX MNXR96229.
- 4-methyl-2-oxopentanoate + CoA + NAD+ <=> CO2 + Isovaleryl-CoA + NADH in the cytosol. 2-oxoisovalerate dehydrogenase (acylating; 4-methyl-2-oxopentaoate) (EC 1.2.1.25), no gene assigned. MetaNetX MNXR3955.
- (R)-2,3-Dihydroxy-3-methylpentanoate => 3-methyl-2-oxopentanoate + H2O in the cytosol. Dihydroxy-acid dehydratase (2,3-dihydroxy-3-methylpentanoate) (EC 4.2.1.9), encoded by ERR2221404.contigs.RAST.CDS.1055 or ERR2221404.contigs.RAST.CDS.2733. MetaNetX MNXR79704.
- 3-Carboxy-2-hydroxy-4-methylpentanoate + NAD+ <=> 3-Carboxy-4-methyl-2-oxopentanoate + H+ + NADH in the cytosol. 3-isopropylmalate dehydrogenase (EC 1.1.1.85), encoded by ERR2221404.contigs.RAST.CDS.1054. MetaNetX MNXR3132.
- 3-Carboxy-2-hydroxy-4-methylpentanoate <=> 2-Isopropylmaleate + H2O in the cytosol. 3-isopropylmalate dehydratase (EC 4.2.1.33), encoded by ERR2221404.contigs.RAST.CDS.3081 or ERR2221404.contigs.RAST.CDS.3080 or (ERR2221404.contigs.RAST.CDS.3081 and ERR2221404.contigs.RAST.CDS.3080). MetaNetX MNXR3134.
- 2-Isopropylmaleate + H2O <=> 3-Carboxy-3-hydroxy-4-methylpentanoate in the cytosol. 2-isopropylmalate hydratase (EC 4.2.1.33), encoded by ERR2221404.contigs.RAST.CDS.3081 or ERR2221404.contigs.RAST.CDS.3080 or (ERR2221404.contigs.RAST.CDS.3080 and ERR2221404.contigs.RAST.CDS.3081). MetaNetX MNXR3133.
- (R)-2,3-Dihydroxy-3-methylbutanoate + NADP+ <=> (S)-2-Acetolactate + H+ + NADPH in the cytosol. ketol-acid reductoisomerase (2,3-dihydroxy-3-methylbutanoate) (EC 1.1.1.86), encoded by ERR2221404.contigs.RAST.CDS.3078. MetaNetX MNXR69294.
- (S)-2-Acetolactate + Thiamine diphosphate <=> Hydroxy ethyl Thiamin diphosphate + Pyruvate in the cytosol. 2-Acetolactate pyruvate-lyase (carboxylating) (EC 2.2.1.6), encoded by ERR2221404.contigs.RAST.CDS.1057 and ERR2221404.contigs.RAST.CDS.3077. MetaNetX MNXR70454.
- 2-Oxobutanoate + Hydroxy ethyl Thiamin diphosphate <=> (S)-2-Aceto-2-hydroxybutanoate + Thiamine diphosphate in the cytosol. (S)-2-Aceto-2-hydroxybutanoate pyruvate-lyase (carboxylating) (EC 2.2.1.6), encoded by ERR2221404.contigs.RAST.CDS.3077 and ERR2221404.contigs.RAST.CDS.1057. MetaNetX MNXR79679.
- H+ + Pyruvate + Thiamine diphosphate => CO2 + Hydroxy ethyl Thiamin diphosphate in the cytosol. pyruvatethiamin diphosphate acetaldehydetransferase (EC 2.2.1.6), encoded by ERR2221404.contigs.RAST.CDS.1057 and ERR2221404.contigs.RAST.CDS.3077. MetaNetX MNXR73600.
- (S)-2-Acetolactate <=> 2-Oxo-3-hydroxyisovalerate in the cytosol. (S)-2-Acetolactate isomerase (EC 5.4.99.3, 1.1.1.86), encoded by ERR2221404.contigs.RAST.CDS.3078. MetaNetX MNXR74397.
- (R)-2,3-Dihydroxy-3-methylbutanoate + NADP+ <=> 2-Oxo-3-hydroxyisovalerate + H+ + NADPH in the cytosol. ketol-acid reductoisomerase (2,3-dihydroxy-3-methylbutanoate) (EC 1.1.1.86), encoded by ERR2221404.contigs.RAST.CDS.3078. MetaNetX MNXR74267.
- 2-methylacetoacetyl-CoA(4-) + CoA => Acetyl-CoA + Propanoyl-CoA in the cytosol. 2-Methylacetyl-CoA thiolase (EC 2.3.1.16), encoded by ERR2221404.contigs.RAST.CDS.997. MetaNetX MNXR342.
- CoA + NAD+ + Propanal => H+ + NADH + Propanoyl-CoA in the cytosol. methylmalonate-semialdehyde dehydrogenase (propanol) (EC 1.2.1.27), encoded by ERR2221404.contigs.RAST.CDS.2338. MetaNetX MNXR3606.